Lipoic acid metabolism in Rhodospirillum rubrum F11
Subsystem of Path2Models BMID000000142546, a genome-scale metabolic model of Rhodospirillum rubrum F11. It holds 4 reactions and 2 genes.
The model assigns no subsystems; reactions are grouped by the KEGG pathway of their KEGG reaction, so a group may be only a fragment of its pathway. Arrows are two-way because the pipeline did not curate directions.

1. protein N6-(octanoyl)lysine:sulfur sulfurtransferase, EC 2.8.1.8
   2 5'-deoxyadenosine + 2 L-methionine zwitterion + a [lipoyl-carrier protein] N6-lipoyl-L-lysine ⇌ 2 S-adenosyl-L-methionine + Protein N6-(octanoyl)lysine + 2 a sulfur acceptor  (intracellular)
   Genes: F11_09645

2. octanoyl-[acp]:protein N6-octanoyltransferase, EC 2.3.1.181
   apoprotein + octanoyl-[acyl-carrier protein] ⇌ Protein N6-(octanoyl)lysine + holo-[acyl-carrier protein]  (intracellular)
   Genes: F11_10255

3. lipoyl-[acp]:protein N6-lipoyltransferase, EC 2.3.1.181
   holo-[acyl-carrier protein] + a [lipoyl-carrier protein] N6-lipoyl-L-lysine ⇌ Lipoyl-[acp] + apoprotein  (intracellular)
   Genes: F11_10255

4. octanoyl-[acp]:sulfur sulfurtransferase, EC 2.8.1.8
   2 5'-deoxyadenosine + 2 L-methionine zwitterion + Lipoyl-[acp] ⇌ 2 S-adenosyl-L-methionine + 2 a sulfur acceptor + octanoyl-[acyl-carrier protein]  (intracellular)
   Genes: F11_09645

Genes: F11_09645, F11_10255